A KEGG organism pathway
Organism: Pontimonas salivibrio (Prokaryotes > Bacteria > Actinomycetota > Pontimonas)
Projected from a reference pathway through KEGG orthologs, so not all of it need apply to this organism.
Only part of this genome's gene assignments is listed here.

Reaction sequence 1
1. Ammonia <=> L-Glutamine. ATP + L-Glutamate + Ammonia <=> ADP + Orthophosphate + L-Glutamine (R00253, EC 6.3.1.2). Catalysed by glutamine synthetase: C3B54_11917, C3B54_11919.
2. L-Glutamine <=> Carbamoyl phosphate. 2 ATP + L-Glutamine + HCO3- + H2O <=> 2 ADP + Orthophosphate + L-Glutamate + Carbamoyl phosphate (R00575, EC 6.3.5.5). Catalysed by carbamoyl-phosphate synthase large subunit: C3B54_111098; carbamoyl-phosphate synthase small subunit: C3B54_111099.
3. Carbamoyl phosphate <=> L-Citrulline. Carbamoyl phosphate + L-Ornithine <=> Orthophosphate + L-Citrulline (R01398, EC 2.1.3.3). Catalysed by ornithine carbamoyltransferase: C3B54_111203.
4. L-Citrulline <=> N-(L-Arginino)succinate. ATP + L-Citrulline + L-Aspartate <=> AMP + Diphosphate + N-(L-Arginino)succinate (R01954, EC 6.3.4.5). Catalysed by argininosuccinate synthase: C3B54_111202.
5. N-(L-Arginino)succinate <=> L-Arginine. N-(L-Arginino)succinate <=> Fumarate + L-Arginine (R01086, EC 4.3.2.1). Catalysed by argininosuccinate lyase: C3B54_111201.
6. L-Arginine <=> CO2 + Ammonia. L-Arginine + 2 H2O <=> L-Ornithine + CO2 + 2 Ammonia (R13308, EC 3.5.3.27). Catalysed by arginine dihydrolase: C3B54_11218.

Reaction sequence 2
1. L-Serine <=> O-Acetyl-L-serine. L-Serine + Acetyl-CoA <=> O-Acetyl-L-serine + CoA (R00586, EC 2.3.1.30). Catalysed by serine O-acetyltransferase: C3B54_1172.
2. O-Acetyl-L-serine + Hydrogen sulfide <=> L-Cysteine. O-Acetyl-L-serine + Hydrogen sulfide <=> L-Cysteine + Acetate (R00897, EC 2.5.1.47). Catalysed by cysteine synthase: C3B54_1173.

Reaction sequence 3 (genes listed for only part of it)
1. 3-Methyl-2-oxobutanoic acid + Acetyl-CoA <=> alpha-Isopropylmalate. Reaction R01213.
2. alpha-Isopropylmalate <=> (2R,3S)-3-Isopropylmalate. alpha-Isopropylmalate <=> 2-Isopropylmaleate + H2O (R03968, EC 4.2.1.33). Catalysed by 3-isopropylmalate/(R)-2-methylmalate dehydratase large subunit: C3B54_11568; 3-isopropylmalate/(R)-2-methylmalate dehydratase small subunit: C3B54_11569. Then: (2R,3S)-3-Isopropylmalate <=> 2-Isopropylmaleate + H2O (R04001, EC 4.2.1.33). Catalysed by 3-isopropylmalate/(R)-2-methylmalate dehydratase large subunit: C3B54_11568; 3-isopropylmalate/(R)-2-methylmalate dehydratase small subunit: C3B54_11569.
3. (2R,3S)-3-Isopropylmalate => 4-Methyl-2-oxopentanoate. Reaction R04426 then R01652.

Reaction sequence 4 (genes listed for only part of it)
1. Chorismate <=> Isochorismate (R01717, EC 5.4.4.2). Catalysed by menaquinone-specific isochorismate synthase: C3B54_111774.
2. Isochorismate <=> 2-Succinyl-5-enolpyruvyl-6-hydroxy-3-cyclohexene-1-carboxylate. Isochorismate + 2-Oxoglutarate <=> 2-Succinyl-5-enolpyruvyl-6-hydroxy-3-cyclohexene-1-carboxylate + CO2 (R08165, EC 2.2.1.9). Catalysed by 2-succinyl-5-enolpyruvyl-6-hydroxy-3-cyclohexene-1-carboxylate synthase: C3B54_111775.
3. 2-Succinyl-5-enolpyruvyl-6-hydroxy-3-cyclohexene-1-carboxylate <=> (1R,6R)-6-Hydroxy-2-succinylcyclohexa-2,4-diene-1-carboxylate. Reaction R08166.
4. (1R,6R)-6-Hydroxy-2-succinylcyclohexa-2,4-diene-1-carboxylate <=> 2-Succinylbenzoate. 2-Succinylbenzoate + H2O <=> (1R,6R)-6-Hydroxy-2-succinylcyclohexa-2,4-diene-1-carboxylate (R04031, EC 4.2.1.113). Catalysed by o-succinylbenzoate synthase: C3B54_112.
5. 2-Succinylbenzoate <=> 2-Succinylbenzoyl-CoA. ATP + 2-Succinylbenzoate + CoA <=> AMP + Diphosphate + 2-Succinylbenzoyl-CoA (R04030, EC 6.2.1.26). Catalysed by o-succinylbenzoate---CoA ligase: C3B54_111779.
6. 2-Succinylbenzoyl-CoA <=> 1,4-Dihydroxy-2-naphthoyl-CoA. 2-Succinylbenzoyl-CoA <=> 1,4-Dihydroxy-2-naphthoyl-CoA + H2O (R07263, EC 4.1.3.36). Catalysed by naphthoate synthase: C3B54_111780.
7. 1,4-Dihydroxy-2-naphthoyl-CoA <=> 1,4-Dihydroxy-2-naphthoate. Reaction R07262.
8. 1,4-Dihydroxy-2-naphthoate + all-trans-Polyprenyl diphosphate <=> Demethylmenaquinol. all-trans-Polyprenyl diphosphate + 1,4-Dihydroxy-2-naphthoate <=> Demethylmenaquinol + Diphosphate + CO2 (R10757, EC 2.5.1.74). Catalysed by 1,4-dihydroxy-2-naphthoate polyprenyltransferase: C3B54_111778.
9. Demethylmenaquinol <=> Menaquinol. Demethylmenaquinol + S-Adenosyl-L-methionine <=> Menaquinol + S-Adenosyl-L-homocysteine (R09736, EC 2.1.1.163). Catalysed by demethylmenaquinone methyltransferase / 2-methoxy-6-polyprenyl-1,4-benzoquinol methylase: C3B54_111773.

Reaction sequence 5
1. Dimethylallyl diphosphate + Isopentenyl diphosphate <=> Geranyl diphosphate. Dimethylallyl diphosphate + Isopentenyl diphosphate <=> Diphosphate + Geranyl diphosphate (R01658, EC 2.5.1.1). Catalysed by geranylgeranyl diphosphate synthase, type I: C3B54_11969.
2. Geranyl diphosphate + Isopentenyl diphosphate <=> trans,trans-Farnesyl diphosphate. Geranyl diphosphate + Isopentenyl diphosphate <=> Diphosphate + trans,trans-Farnesyl diphosphate (R02003, EC 2.5.1.10). Catalysed by geranylgeranyl diphosphate synthase, type I: C3B54_11969.
3. trans,trans-Farnesyl diphosphate + Isopentenyl diphosphate <=> Geranylgeranyl diphosphate. trans,trans-Farnesyl diphosphate + Isopentenyl diphosphate <=> Diphosphate + Geranylgeranyl diphosphate (R02061, EC 2.5.1.29). Catalysed by geranylgeranyl diphosphate synthase, type I: C3B54_11969.

Reaction sequence 6 (genes listed for only part of it)
1. D-Glucose 1-phosphate <=> dTDP-glucose. dTTP + D-Glucose 1-phosphate <=> Diphosphate + dTDP-glucose (R02328, EC 2.7.7.24). Catalysed by glucose-1-phosphate thymidylyltransferase: C3B54_111637.
2. dTDP-glucose <=> dTDP-4-oxo-6-deoxy-D-glucose. dTDP-glucose <=> dTDP-4-oxo-6-deoxy-D-glucose + H2O (R06513, EC 4.2.1.46). Catalysed by dTDP-glucose 4,6-dehydratase: C3B54_111639.
3. dTDP-4-oxo-6-deoxy-D-glucose <=> dTDP-4-dehydro-beta-L-rhamnose. Reaction R06514.
4. dTDP-4-dehydro-beta-L-rhamnose <=> dTDP-L-rhamnose. dTDP-L-rhamnose + NADP+ <=> dTDP-4-dehydro-beta-L-rhamnose + NADPH + H+ (R02777, EC 1.1.1.133). Catalysed by dTDP-4-dehydrorhamnose reductase: C3B54_111640.

Further reactions
  Pyruvate <=> (S)-2-Acetolactate. (S)-2-Acetolactate + CO2 <=> 2 Pyruvate (R00226, EC 2.2.1.6). Catalysed by acetolactate synthase I/III small subunit: C3B54_111573.
  (R)-2,3-Dihydroxy-3-methylbutanoate <=> 3-Methyl-2-oxobutanoic acid. (R)-2,3-Dihydroxy-3-methylbutanoate <=> 3-Methyl-2-oxobutanoic acid + H2O (R04441, EC 4.2.1.9). Catalysed by dihydroxy-acid dehydratase: C3B54_111575.
  2-Oxobutanoate <=> (S)-2-Aceto-2-hydroxybutanoate. Pyruvate + 2-Oxobutanoate <=> (S)-2-Aceto-2-hydroxybutanoate + CO2 (R08648, EC 2.2.1.6). Catalysed by acetolactate synthase I/III small subunit: C3B54_111573.
  (R)-2,3-Dihydroxy-3-methylpentanoate <=> (S)-3-Methyl-2-oxopentanoic acid. (R)-2,3-Dihydroxy-3-methylpentanoate <=> (S)-3-Methyl-2-oxopentanoic acid + H2O (R05070, EC 4.2.1.9). Catalysed by dihydroxy-acid dehydratase: C3B54_111575.
  1-(5-Phospho-D-ribosyl)-ATP <=> Phosphoribosyl-AMP. 1-(5-Phospho-D-ribosyl)-ATP + H2O <=> Phosphoribosyl-AMP + Diphosphate (R04035, EC 3.6.1.31). Catalysed by phosphoribosyl-ATP pyrophosphohydrolase: C3B54_111087.
  L-Histidinol phosphate <=> L-Histidinol. L-Histidinol phosphate + H2O <=> L-Histidinol + Orthophosphate (R03013, EC 3.1.3.15). Catalysed by histidinol-phosphatase: C3B54_111472.
  Glyoxylate + L-Glutamate <=> 2-Oxoglutarate + Glycine. Glycine + 2-Oxoglutarate <=> Glyoxylate + L-Glutamate (R00372, EC 2.6.1.-). Catalysed by 2-aminoadipate transaminase: C3B54_11145.
  Glycine <=> Ammonia. Glycine + Tetrahydrofolate + NAD+ <=> 5,10-Methylenetetrahydrofolate + Ammonia + CO2 + NADH + H+ (R01221, EC 1.4.1.27). Catalysed by dihydrolipoyl dehydrogenase: C3B54_11923; glycine cleavage system T protein (aminomethyltransferase): C3B54_11549.
  GTP <=> 2,5-Diamino-6-(5-phospho-D-ribosylamino)pyrimidin-4(3H)-one. GTP + 4 H2O <=> Formate + 2,5-Diamino-6-(5-phospho-D-ribosylamino)pyrimidin-4(3H)-one + 2 Orthophosphate (R00425, EC 3.5.4.25). Catalysed by 3,4-dihydroxy 2-butanone 4-phosphate synthase / GTP cyclohydrolase II: C3B54_111684.
  D-Ribulose 5-phosphate <=> L-3,4-Dihydroxybutan-2-one 4-phosphate. D-Ribulose 5-phosphate <=> L-3,4-Dihydroxybutan-2-one 4-phosphate + Formate (R07281, EC 4.1.99.12). Catalysed by 3,4-dihydroxy 2-butanone 4-phosphate synthase / GTP cyclohydrolase II: C3B54_111684.
  Riboflavin <=> FMN. ATP + Riboflavin <=> ADP + FMN (R00549, EC 2.7.1.26). Catalysed by riboflavin kinase / FMN adenylyltransferase: C3B54_11800.
  FMN <=> FAD. ATP + FMN <=> Diphosphate + FAD (R00161, EC 2.7.7.2). Catalysed by riboflavin kinase / FMN adenylyltransferase: C3B54_11800.
  2-Methoxy-6-all-trans-polyprenyl-1,4-benzoquinol <=> 5-Methoxy-2-methyl-3-(all-trans-polyprenyl)benzene-1,4-diol. S-Adenosyl-L-methionine + 2-Methoxy-6-all-trans-polyprenyl-1,4-benzoquinol <=> S-Adenosyl-L-homocysteine + 5-Methoxy-2-methyl-3-(all-trans-polyprenyl)benzene-1,4-diol (R09737, EC 2.1.1.201). Catalysed by demethylmenaquinone methyltransferase / 2-methoxy-6-polyprenyl-1,4-benzoquinol methylase: C3B54_111773.
  D-Fructose 6-phosphate <=> D-Mannose 6-phosphate. D-Mannose 6-phosphate <=> D-Fructose 6-phosphate (R00772, EC 5.3.1.8). Catalysed by mannose-6-phosphate isomerase: C3B54_111623.
  D-Mannose 6-phosphate <=> D-Mannose 1-phosphate (R01818, EC 5.4.2.8). Catalysed by phosphomannomutase: C3B54_111616, C3B54_111662.
  D-Mannose 1-phosphate <=> GDP-mannose. GTP + D-Mannose 1-phosphate <=> Diphosphate + GDP-mannose (R00885, EC 2.7.7.13). Catalysed by mannose-1-phosphate guanylyltransferase: C3B54_111671.
  D-Glyceraldehyde 3-phosphate + Pyruvate <=> 1-Deoxy-D-xylulose 5-phosphate. Pyruvate + D-Glyceraldehyde 3-phosphate <=> 1-Deoxy-D-xylulose 5-phosphate + CO2 (R05636, EC 2.2.1.7). Catalysed by 1-deoxy-D-xylulose-5-phosphate synthase: C3B54_11942.
  4-(Cytidine 5'-diphospho)-2-C-methyl-D-erythritol <=> 2-Phospho-4-(cytidine 5'-diphospho)-2-C-methyl-D-erythritol. 4-(Cytidine 5'-diphospho)-2-C-methyl-D-erythritol + ATP <=> 2-Phospho-4-(cytidine 5'-diphospho)-2-C-methyl-D-erythritol + ADP (R05634, EC 2.7.1.148). Catalysed by 4-diphosphocytidyl-2-C-methyl-D-erythritol kinase: C3B54_11499.
  Indoleglycerol phosphate <=> Indole. Indoleglycerol phosphate <=> Indole + D-Glyceraldehyde 3-phosphate (R02340, EC 4.2.1.20). Catalysed by tryptophan synthase alpha chain: C3B54_111078.
  L-Aspartate 4-semialdehyde <=> (2S,4S)-4-Hydroxy-2,3,4,5-tetrahydrodipicolinate. L-Aspartate 4-semialdehyde + Pyruvate <=> (2S,4S)-4-Hydroxy-2,3,4,5-tetrahydrodipicolinate + H2O (R10147, EC 4.3.3.7). Catalysed by 4-hydroxy-tetrahydrodipicolinate synthase: C3B54_111396.
  Acetyl-CoA + Oxaloacetate <=> Citrate. Citrate + CoA <=> Acetyl-CoA + H2O + Oxaloacetate (R00351, EC 2.3.3.1). Catalysed by citrate synthase: C3B54_111563.
  Citrate <=> cis-Aconitate. Citrate <=> cis-Aconitate + H2O (R01325, EC 4.2.1.3). Catalysed by aconitate hydratase A / 2-methylisocitrate dehydratase: C3B54_11941.
  cis-Aconitate <=> Isocitrate. Isocitrate <=> cis-Aconitate + H2O (R01900, EC 4.2.1.3). Catalysed by aconitate hydratase A / 2-methylisocitrate dehydratase: C3B54_11941.
  D-Glucose 1-phosphate <=> ADP-glucose. ATP + D-Glucose 1-phosphate <=> Diphosphate + ADP-glucose (R00948, EC 2.7.7.27). Catalysed by glucose-1-phosphate adenylyltransferase: C3B54_111037.
  1-(2-Carboxyphenylamino)-1-deoxy-D-ribulose 5-phosphate <=> Indoleglycerol phosphate. 1-(2-Carboxyphenylamino)-1-deoxy-D-ribulose 5-phosphate <=> Indoleglycerol phosphate + CO2 + H2O (R03508, EC 4.1.1.48). Catalysed by indole-3-glycerol phosphate synthase: C3B54_111080.
  Indoleglycerol phosphate <=> L-Tryptophan. L-Serine + Indoleglycerol phosphate <=> L-Tryptophan + D-Glyceraldehyde 3-phosphate + H2O (R02722, EC 4.2.1.20). Catalysed by tryptophan synthase alpha chain: C3B54_111078.
  3-Methyl-2-oxobutanoic acid <=> 2-Dehydropantoate. 5,10-Methylenetetrahydrofolate + 3-Methyl-2-oxobutanoic acid + H2O <=> Tetrahydrofolate + 2-Dehydropantoate (R01226, EC 2.1.2.11). Catalysed by 3-methyl-2-oxobutanoate hydroxymethyltransferase: C3B54_11915.
  (R)-Pantoate + beta-Alanine <=> Pantothenate. ATP + (R)-Pantoate + beta-Alanine <=> AMP + Diphosphate + Pantothenate (R02473, EC 6.3.2.1). Catalysed by pantoate--beta-alanine ligase: C3B54_1137.
  Chorismate <=> Prephenate (R01715, EC 5.4.99.5). Catalysed by chorismate mutase: C3B54_1193.
  Phenylpyruvate <=> L-Phenylalanine. L-Phenylalanine + 2-Oxoglutarate <=> Phenylpyruvate + L-Glutamate (R00694, EC 2.6.1.1). Catalysed by aspartate aminotransferase: C3B54_1115.
  Acetaldehyde <=> Acetate. Acetaldehyde + NAD+ + H2O <=> Acetate + NADH + H+ (R00710, EC 1.2.1.3). Catalysed by aldehyde dehydrogenase (NAD+): C3B54_11803.
  cis-beta-D-Glucosyl-2-hydroxycinnamate <=> cis-2-Hydroxycinnamate. cis-beta-D-Glucosyl-2-hydroxycinnamate + H2O <=> cis-2-Hydroxycinnamate + D-Glucose (R04998, EC 3.2.1.21). Catalysed by beta-glucosidase: C3B54_11546.
  Acetaldehyde <=> Acetate. Acetaldehyde + NADP+ + H2O <=> Acetate + NADPH + H+ (R00711, EC 1.2.1.-). Catalysed by aldehyde dehydrogenase: C3B54_11556.
  L-Aspartate <=> Oxaloacetate. L-Aspartate + 2-Oxoglutarate <=> Oxaloacetate + L-Glutamate (R00355, EC 2.6.1.1). Catalysed by aspartate aminotransferase: C3B54_1115.
  Phosphoenolpyruvate + Glycerone <=> Pyruvate + Glycerone phosphate (R01012, EC 2.7.1.121). Catalysed by phosphoenolpyruvate---glycerone phosphotransferase subunit DhaK: C3B54_111255.
  Pyruvate <=> Acetyl-CoA. Pyruvate + CoA + NAD+ <=> Acetyl-CoA + CO2 + NADH + H+ (R00209, EC 1.2.1.104). Catalysed by dihydrolipoyl dehydrogenase: C3B54_11923.
  L-Tyrosine <=> 3-(4-Hydroxyphenyl)pyruvate. L-Tyrosine + 2-Oxoglutarate <=> 3-(4-Hydroxyphenyl)pyruvate + L-Glutamate (R00734, EC 2.6.1.1). Catalysed by aspartate aminotransferase: C3B54_1115.
  Isopentenyl diphosphate + Geranyl diphosphate <=> 2-cis,6-trans-Farnesyl diphosphate. Geranyl diphosphate + Isopentenyl diphosphate <=> 2-cis,6-trans-Farnesyl diphosphate + Diphosphate (R08528, EC 2.5.1.68). Catalysed by short-chain Z-isoprenyl diphosphate synthase: C3B54_11529.
  Diacetyl <=> (S)-Acetoin. Diacetyl + NADH + H+ <=> (S)-Acetoin + NAD+ (R09078, EC 1.1.1.304). Catalysed by meso-butanediol dehydrogenase / (S,S)-butanediol dehydrogenase / diacetyl reductase: C3B54_111496; meso-butanediol dehydrogenase / (S,S)-butanediol dehydrogenase / diacetyl reductase: C3B54_111278.
  2-Oxoglutarate <=> Succinyl-CoA. 2-Oxoglutarate + CoA + NAD+ <=> Succinyl-CoA + CO2 + NADH + H+ (R08549, EC 1.2.1.105). Catalysed by dihydrolipoyl dehydrogenase: C3B54_11923.
  L-Glutamate <=> 2-Oxoglutarate. 2 L-Glutamate + NADP+ <=> L-Glutamine + 2-Oxoglutarate + NADPH + H+ (R00114, EC 1.4.1.13). Catalysed by glutamate synthase (NADPH) large chain: C3B54_111076.
  L-Glutamate <=> N-Acetyl-L-glutamate. Acetyl-CoA + L-Glutamate <=> CoA + N-Acetyl-L-glutamate (R00259, EC 2.3.1.1). Catalysed by amino-acid N-acetyltransferase: C3B54_1130; glutamate N-acetyltransferase / amino-acid N-acetyltransferase: C3B54_111205.
  N-Acetyl-L-glutamate <=> N-Acetyl-L-glutamate 5-phosphate. ATP + N-Acetyl-L-glutamate <=> ADP + N-Acetyl-L-glutamate 5-phosphate (R02649, EC 2.7.2.8). Catalysed by acetylglutamate kinase: C3B54_111204.
  3-Phospho-D-glycerate <=> 3-Phosphonooxypyruvate. 3-Phospho-D-glycerate + NAD+ <=> 3-Phosphonooxypyruvate + NADH + H+ (R01513, EC 1.1.1.95). Catalysed by D-3-phosphoglycerate dehydrogenase / 2-oxoglutarate reductase: C3B54_11677.
  2-(2'-Methylthio)ethylmalic acid <=> 3-(2'-Methylthio)ethylmalic acid (R08620, EC 4.2.1.170). Catalysed by 3-isopropylmalate/(R)-2-methylmalate dehydratase large subunit: C3B54_11568.
  2-Phospho-D-glycerate <=> 3-Phospho-D-glycerate (R01518, EC 5.4.2.11). Catalysed by 2,3-bisphosphoglycerate-dependent phosphoglycerate mutase: C3B54_111708.
  Ammonia <=> L-Glutamine. L-Glutamine + H2O <=> L-Glutamate + Ammonia (R00256, EC 3.5.1.2, 6.3.5.5). Catalysed by carbamoyl-phosphate synthase large subunit: C3B54_111098; carbamoyl-phosphate synthase small subunit: C3B54_111099; phosphoribosylformylglycinamidine synthase subunit PurQ / glutaminase: C3B54_1189.
  ATP + Glycerol <=> ADP + sn-Glycerol 3-phosphate (R00847, EC 2.7.1.30). Catalysed by glycerol kinase: C3B54_111534.
  Links D-Glyceraldehyde and D-Glycerate. D-Glyceraldehyde + NAD+ + H2O <=> D-Glycerate + NADH + H+ (R01752, EC 1.2.1.3). Catalysed by aldehyde dehydrogenase (NAD+): C3B54_11803.
  Phosphatidate <=> 1-Acyl-sn-glycerol 3-phosphate. Phosphatidate + CoA <=> 1-Acyl-sn-glycerol 3-phosphate + Acyl-CoA (R02241, EC 2.3.1.51). Catalysed by 1-acyl-sn-glycerol-3-phosphate acyltransferase: C3B54_1171.
  ADP <=> ATP. ATP + NDP <=> ADP + Nucleoside triphosphate (R00331, EC 2.7.4.6). Catalysed by nucleoside-diphosphate kinase: C3B54_11759.
  N-Acetyl-L-glutamate 5-semialdehyde <=> N-Acetyl-L-glutamate 5-phosphate. N-Acetyl-L-glutamate 5-semialdehyde + Orthophosphate + NADP+ <=> N-Acetyl-L-glutamate 5-phosphate + NADPH + H+ (R03443, EC 1.2.1.38). Catalysed by N-acetyl-gamma-glutamyl-phosphate reductase: C3B54_111206.
  2-Polyprenyl-6-methoxy-1,4-benzoquinone <=> 2-Polyprenyl-3-methyl-6-methoxy-1,4-benzoquinone. 2-Polyprenyl-6-methoxy-1,4-benzoquinone + S-Adenosyl-L-methionine <=> 2-Polyprenyl-3-methyl-6-methoxy-1,4-benzoquinone + S-Adenosyl-L-homocysteine (R08774). Catalysed by demethylmenaquinone methyltransferase / 2-methoxy-6-polyprenyl-1,4-benzoquinol methylase: C3B54_111773.
  D-Fructose 6-phosphate <=> D-Fructose 1,6-bisphosphate. ATP + D-Fructose 6-phosphate <=> ADP + D-Fructose 1,6-bisphosphate (R00756, EC 2.7.1.11). Catalysed by ATP-dependent phosphofructokinase / diphosphate-dependent phosphofructokinase: C3B54_11213.
  D-Glyceraldehyde 3-phosphate <=> Glycerone phosphate (R01015, EC 5.3.1.1). Catalysed by triosephosphate isomerase (TIM): C3B54_111057.
  D-Ribose 5-phosphate <=> D-Ribulose 5-phosphate (R01056, EC 5.3.1.6). Catalysed by ribose 5-phosphate isomerase B: C3B54_11737.
  D-Fructose 6-phosphate <=> D-Fructose 1,6-bisphosphate. D-Fructose 1,6-bisphosphate + H2O <=> D-Fructose 6-phosphate + Orthophosphate (R00762, EC 3.1.3.11). Catalysed by fructose-1,6-bisphosphatase II: C3B54_11537.
  D-Fructose 6-phosphate <=> D-Fructose 1,6-bisphosphate. Diphosphate + D-Fructose 6-phosphate <=> Orthophosphate + D-Fructose 1,6-bisphosphate (R00764, EC 2.7.1.90). Catalysed by ATP-dependent phosphofructokinase / diphosphate-dependent phosphofructokinase: C3B54_11213.
  L-2-Aminoadipate <=> 2-Oxoadipate. L-2-Aminoadipate + 2-Oxoglutarate <=> 2-Oxoadipate + L-Glutamate (R01939, EC 2.6.1.39). Catalysed by 2-aminoadipate transaminase: C3B54_11145.
  2-Oxoadipate <=> Glutaryl-CoA. 2-Oxoadipate + CoA + NAD+ <=> Glutaryl-CoA + CO2 + NADH + H+ (R01933, EC 1.2.1.-). Catalysed by dihydrolipoyl dehydrogenase: C3B54_11923.
  Indole <=> L-Tryptophan. L-Serine + Indole <=> L-Tryptophan + H2O (R00674, EC 4.2.1.20). Catalysed by tryptophan synthase alpha chain: C3B54_111078.
  alpha-D-Glucose 6-phosphate <=> beta-D-Glucose 6-phosphate (R02739, EC 5.3.1.9). Catalysed by glucose-6-phosphate isomerase: C3B54_111051.
  beta-D-Glucose 6-phosphate <=> D-Glucono-1,5-lactone 6-phosphate. beta-D-Glucose 6-phosphate + NADP+ <=> D-Glucono-1,5-lactone 6-phosphate + NADPH + H+ (R02736, EC 1.1.1.363, 1.1.1.49). Catalysed by glucose-6-phosphate 1-dehydrogenase: C3B54_111052.
  beta-D-Glucose 6-phosphate <=> D-Glucono-1,5-lactone 6-phosphate. beta-D-Glucose 6-phosphate + NAD+ <=> D-Glucono-1,5-lactone 6-phosphate + NADH + H+ (R10907, EC 1.1.1.363). Catalysed by glucose-6-phosphate 1-dehydrogenase: C3B54_111052.
  alpha-D-Glucose 6-phosphate <=> beta-D-Fructose 6-phosphate (R02740, EC 5.3.1.9). Catalysed by glucose-6-phosphate isomerase: C3B54_111051.
  alpha-D-Glucose 6-phosphate <=> D-Fructose 6-phosphate (R13199, EC 5.3.1.9). Catalysed by glucose-6-phosphate isomerase: C3B54_111051.
  D-Glucose 6-phosphate <=> D-Glucose. ATP + D-Glucose <=> ADP + D-Glucose 6-phosphate (R00299, EC 2.7.1.2). Catalysed by glucokinase: C3B54_11963.
  D-Glucose 6-phosphate <=> D-Fructose 6-phosphate (R00771, EC 5.3.1.9). Catalysed by glucose-6-phosphate isomerase: C3B54_111051.
  1D-myo-Inositol 3-phosphate <=> myo-Inositol. 1D-myo-Inositol 3-phosphate + H2O <=> myo-Inositol + Orthophosphate (R01187, EC 3.1.3.25). Catalysed by myo-inositol-1(or 4)-monophosphatase: C3B54_111764.
  Starch <=> Maltose + Dextrin. Starch <=> Dextrin + Maltose (R02112, EC 3.2.1.1). Catalysed by maltose alpha-D-glucosyltransferase / alpha-amylase: C3B54_111033.
  Maltodextrin <=> Maltose. Maltodextrin + H2O <=> Maltose (R11262, EC 3.2.1.1). Catalysed by maltose alpha-D-glucosyltransferase / alpha-amylase: C3B54_111033.
  IMP <=> 1-(5'-Phosphoribosyl)-5-formamido-4-imidazolecarboxamide. IMP + H2O <=> 1-(5'-Phosphoribosyl)-5-formamido-4-imidazolecarboxamide (R01127, EC 3.5.4.10). Catalysed by phosphoribosylaminoimidazolecarboxamide formyltransferase / IMP cyclohydrolase: C3B54_11371.
  Xanthosine 5'-phosphate <=> Xanthine. Xanthosine 5'-phosphate + Diphosphate <=> Xanthine + 5-Phospho-alpha-D-ribose 1-diphosphate (R02142, EC 2.4.2.8). Catalysed by hypoxanthine phosphoribosyltransferase: C3B54_1147.
  Sulfate <=> Adenylyl sulfate. ATP + Sulfate <=> Diphosphate + Adenylyl sulfate (R00529, EC 2.7.7.4). Catalysed by bifunctional enzyme CysN/CysC: C3B54_1110; sulfate adenylyltransferase subunit 2: C3B54_119.
  Ethanol <=> Acetaldehyde. Ethanol + NADP+ <=> Acetaldehyde + NADPH + H+ (R00746, EC 1.1.1.2). Catalysed by alcohol dehydrogenase (NADP+): C3B54_11829.
  5-Phosphoribosylamine <=> 5-Phospho-alpha-D-ribose 1-diphosphate. 5-Phosphoribosylamine + Diphosphate + L-Glutamate <=> L-Glutamine + 5-Phospho-alpha-D-ribose 1-diphosphate + H2O (R01072, EC 2.4.2.14). Catalysed by amidophosphoribosyltransferase: C3B54_1182.
  beta-D-Glucose <=> beta-D-Glucose 6-phosphate. ATP + beta-D-Glucose <=> ADP + beta-D-Glucose 6-phosphate (R01600, EC 2.7.1.2). Catalysed by glucokinase: C3B54_11963.
  beta-D-Glucose <=> beta-D-Glucose 6-phosphate. Polyphosphate + beta-D-Glucose <=> Polyphosphate + beta-D-Glucose 6-phosphate (R02187, EC 2.7.1.63). Catalysed by polyphosphate glucokinase: C3B54_11912.
  alpha-D-Glucose <=> alpha-D-Glucose 6-phosphate. ATP + alpha-D-Glucose <=> ADP + alpha-D-Glucose 6-phosphate (R01786, EC 2.7.1.2). Catalysed by glucokinase: C3B54_11963.
  alpha-D-Glucose <=> alpha-D-Glucose 6-phosphate. Polyphosphate + alpha-D-Glucose <=> Polyphosphate + alpha-D-Glucose 6-phosphate (R02189, EC 2.7.1.63). Catalysed by polyphosphate glucokinase: C3B54_11912.
  Prunasin <=> Mandelonitrile. Prunasin + H2O <=> Mandelonitrile + D-Glucose (R02558, EC 3.2.1.21). Catalysed by beta-glucosidase: C3B54_11546.
  (R,R)-Butane-2,3-diol <=> (R)-Acetoin. (R,R)-Butane-2,3-diol + NAD+ <=> (R)-Acetoin + NADH + H+ (R02946, EC 1.1.1.4). Catalysed by meso-butanediol dehydrogenase / (S,S)-butanediol dehydrogenase / diacetyl reductase: C3B54_111496.
  Prunasin <=> Amygdalin. Prunasin + D-Glucose <=> Amygdalin + H2O (R02985, EC 3.2.1.21). Catalysed by beta-glucosidase: C3B54_11546.
  Links (S)-2-Methylbutanoyl-CoA and CoA. (S)-2-Methylbutanoyl-CoA + Enzyme N6-(dihydrolipoyl)lysine <=> CoA + [Dihydrolipoyllysine-residue (2-methylpropanoyl)transferase] S-(2-methylbutanoyl)dihydrolipoyllysine (R03174, EC 2.3.1.168). Catalysed by 2-oxoisovalerate dehydrogenase E2 component (dihydrolipoyl transacylase): C3B54_11175.
  (S,S)-Butane-2,3-diol <=> (S)-Acetoin. (S,S)-Butane-2,3-diol + NAD+ <=> (S)-Acetoin + NADH + H+ (R03707, EC 1.1.1.76). Catalysed by meso-butanediol dehydrogenase / (S,S)-butanediol dehydrogenase / diacetyl reductase: C3B54_111496; meso-butanediol dehydrogenase / (S,S)-butanediol dehydrogenase / diacetyl reductase: C3B54_111278.
  5-Phosphoribosylamine <=> 5'-Phosphoribosylglycinamide. ATP + 5-Phosphoribosylamine + Glycine <=> ADP + Orthophosphate + 5'-Phosphoribosylglycinamide (R04144, EC 6.3.4.13). Catalysed by phosphoribosylamine---glycine ligase: C3B54_1185.
  5'-Phosphoribosylglycinamide <=> 5'-Phosphoribosyl-N-formylglycinamide. 10-Formyltetrahydrofolate + 5'-Phosphoribosylglycinamide <=> Tetrahydrofolate + 5'-Phosphoribosyl-N-formylglycinamide (R04325, EC 2.1.2.2). Catalysed by phosphoribosylglycinamide formyltransferase 1: C3B54_11370.
  5'-Phosphoribosyl-N-formylglycinamide <=> 2-(Formamido)-N1-(5'-phosphoribosyl)acetamidine. ATP + 5'-Phosphoribosyl-N-formylglycinamide + L-Glutamine + H2O <=> ADP + Orthophosphate + 2-(Formamido)-N1-(5'-phosphoribosyl)acetamidine + L-Glutamate (R04463, EC 6.3.5.3). Catalysed by phosphoribosylformylglycinamidine synthase subunit PurS: C3B54_1188; phosphoribosylformylglycinamidine synthase subunit PurQ / glutaminase: C3B54_1189; phosphoribosylformylglycinamidine synthase subunit PurL: C3B54_1191.
  2-(Formamido)-N1-(5'-phosphoribosyl)acetamidine <=> Aminoimidazole ribotide. ATP + 2-(Formamido)-N1-(5'-phosphoribosyl)acetamidine <=> ADP + Orthophosphate + Aminoimidazole ribotide (R04208, EC 6.3.3.1). Catalysed by phosphoribosylformylglycinamidine cyclo-ligase: C3B54_1180.
  1-(5'-Phosphoribosyl)-5-amino-4-imidazolecarboxamide <=> 1-(5'-Phosphoribosyl)-5-formamido-4-imidazolecarboxamide. 10-Formyltetrahydrofolate + 1-(5'-Phosphoribosyl)-5-amino-4-imidazolecarboxamide <=> Tetrahydrofolate + 1-(5'-Phosphoribosyl)-5-formamido-4-imidazolecarboxamide (R04560, EC 2.1.2.3). Catalysed by phosphoribosylaminoimidazolecarboxamide formyltransferase / IMP cyclohydrolase: C3B54_11371.
  2-Octaprenyl-6-methoxy-1,4-benzoquinone <=> 2-Octaprenyl-3-methyl-6-methoxy-1,4-benzoquinone. 2-Octaprenyl-6-methoxy-1,4-benzoquinone + S-Adenosyl-L-methionine <=> 2-Octaprenyl-3-methyl-6-methoxy-1,4-benzoquinone + S-Adenosyl-L-homocysteine (R04990). Catalysed by demethylmenaquinone methyltransferase / 2-methoxy-6-polyprenyl-1,4-benzoquinol methylase: C3B54_111773.
  meso-2,3-Butanediol <=> (R)-Acetoin. meso-2,3-Butanediol + NAD+ <=> (R)-Acetoin + NADH + H+ (R10505, EC 1.1.1.-). Catalysed by meso-butanediol dehydrogenase / (S,S)-butanediol dehydrogenase / diacetyl reductase: C3B54_111496; meso-butanediol dehydrogenase / (S,S)-butanediol dehydrogenase / diacetyl reductase: C3B54_111278.
  UDP-glucose <=> D-Glucose 1-phosphate. UTP + D-Glucose 1-phosphate <=> Diphosphate + UDP-glucose (R00289, EC 2.7.7.9). Catalysed by UTP--glucose-1-phosphate uridylyltransferase: C3B54_11447.
  D-Fructose <=> D-Fructose 6-phosphate. ATP + D-Fructose <=> ADP + D-Fructose 6-phosphate (R00760, EC 2.7.1.4). Catalysed by fructokinase: C3B54_111010.
  (S)-3-Methyl-2-oxopentanoic acid + Enzyme N6-(lipoyl)lysine <=> [Dihydrolipoyllysine-residue (2-methylpropanoyl)transferase] S-(2-methylbutanoyl)dihydrolipoyllysine + CO2 (R04225, EC 1.2.4.4). Catalysed by 2-oxoisovalerate dehydrogenase E1 component subunit beta: C3B54_11174; 2-oxoisovalerate dehydrogenase E1 component: C3B54_111498.
  Enzyme N6-(dihydrolipoyl)lysine + NAD+ <=> Enzyme N6-(lipoyl)lysine + NADH + H+ (R07618, EC 1.8.1.4). Catalysed by dihydrolipoyl dehydrogenase: C3B54_11923.

Name of this pathway: Biosynthesis of secondary metabolites - Pontimonas salivibrio
KEGG pathway psai01110
Class: Pathway map

Modules complete in this genome
  Valine/isoleucine biosynthesis, pyruvate => valine / 2-oxobutanoate => isoleucine (M00019)
  Cysteine biosynthesis, serine => cysteine (M00021)
  Riboflavin biosynthesis, plants and bacteria, GTP => riboflavin/FMN/FAD (M00125)
  Histidine biosynthesis, PRPP => histidine (M00026)
  C5 isoprenoid biosynthesis, non-mevalonate pathway (M00096)
  Leucine biosynthesis, 2-oxoisovalerate => 2-oxoisocaproate (M00432)
  Ornithine-ammonia cycle (M00978)
